One subsystem of C_symbiosum (DriesClose/Validation-PaRMMoSaHN), a genome-scale metabolic model of an organism or community that the file does not name: 3 reactions and 7 genes.

1. ATP:D-Gluconate 6-phosphotransferase, EC 2.7.1.12
   ATP + GLCN => H+ + ADP + 6-Phospho-D-gluconate  (cytosol)
   Genes: NOEMGP_06375 or NOEMGP_12810 or NOEMGP_14285 or NOEMGP_14805 or NOEMGP_19110 or NOEMGP_22345

2. D-Gluconate:NAD+ 5-oxidoreductase, EC 1.1.1.69
   NAD + GLCN <=> H+ + NADH + 5-Dehydrogluconate  (cytosol)
   Genes: NOEMGP_12780

3. D-Gluconate:NADP+ 5-oxidoreductase, EC 1.1.1.69
   NADP + GLCN <=> H+ + NADPH + 5-Dehydrogluconate  (cytosol)
   Genes: NOEMGP_12780

Subsystem: L-idonate degradation